Purine synthesis in Escherichia coli O104 H4 str 11 02092
Subsystem of AGORA2 Escherichia coli O104 H4 str 11 02092, a genome-scale metabolic model of Escherichia coli O104 H4 str 11 02092, version 2.01. It holds 13 reactions and 13 genes.

- N6-(1,2-Dicarboxyethyl)-AMP ⇌ AMP + Fumarate in the cytosol. adenylsuccinate lyase (EC 4.3.2.2), encoded by (WP_000423729.1 or BAE64_RS00865) or (WP_000423729.1 or BAE64_RS00865). Rhea 16856; KEGG R01083; MetaNetX MNXR95493.
- (S)-2-[5-Amino-1-(5-phospho-D-ribosyl)imidazole-4-carboxamido]succinate ⇌ 5-Amino-1-(5-Phospho-D-ribosyl)imidazole-4-carboxamide + Fumarate in the cytosol. adenylosuccinate lyase (EC 4.3.2.2), encoded by (WP_000423729.1 or BAE64_RS00865) or (BAE64_RS00865 or WP_000423729.1). MetaNetX MNXR95494.
- 10-Formyltetrahydrofolate + 5-Amino-1-(5-Phospho-D-ribosyl)imidazole-4-carboxamide ⇌ 5-Formamido-1-(5-phospho-D-ribosyl)imidazole-4-carboxamide + 5,6,7,8-Tetrahydrofolate in the cytosol. Phosphoribosylaminoimidazolecarboxamide Formyltransferase (EC 2.1.2.3), encoded by 1240770.3.1255_12.peg. Rhea 22195; KEGG R04560; MetaNetX MNXR95639.
- Water + IMP ⇌ 5-Formamido-1-(5-phospho-D-ribosyl)imidazole-4-carboxamide in the cytosol. IMP Cyclohydrolase (EC 2.1.2.3, 3.5.4.10), encoded by 1240770.3.1255_12.peg. Rhea 18448; KEGG R01127; MetaNetX MNXR100783.
- L-glutamine + Water + 5-Phospho-alpha-D-ribose 1-diphosphate → L-glutamate + Diphosphate + 5-Phospho-beta-D-ribosylamine in the cytosol. Glutamine Phosphoribosyldiphosphate Amidotransferase (EC 2.4.2.14), encoded by 1240770.3.4006.peg. Rhea 14908; KEGG R01072; MetaNetX MNXR100287.
- ATP + Glycine + 5-Phospho-beta-D-ribosylamine → ADP + N1-(5-Phospho-D-ribosyl)glycinamide + proton + hydrogenphosphate in the cytosol. phosphoribosylglycinamide synthetase (EC 6.3.4.13), encoded by 1240770.3.1254.peg. MetaNetX MNXR69784.
- 10-Formyltetrahydrofolate + N1-(5-Phospho-D-ribosyl)glycinamide → N2-Formyl-N1-(5-phospho-D-ribosyl)glycinamide + proton + 5,6,7,8-Tetrahydrofolate in the cytosol. phosphoribosylglycinamide formyltransferase, irreversible (EC 2.1.2.2), encoded by 1240770.3.1874_4.peg or 1240770.3.4216_3.peg. MetaNetX MNXR2551.
- ATP + N2-Formyl-N1-(5-phospho-D-ribosyl)glycinamide + L-glutamine + Water → ADP + 2-(Formamido)-N1-(5-phospho-D-ribosyl)acetamidine + L-glutamate + proton + hydrogenphosphate in the cytosol. Phosphoribosylformylglycinamidine Synthase (EC 6.3.5.3), encoded by 1240770.3.4278_5_6.peg or 1240770.3.4278_5_6.peg. MetaNetX MNXR103165.
- ATP + 2-(Formamido)-N1-(5-phospho-D-ribosyl)acetamidine → ADP + 5-amino-1-(5-phospho-D-ribosyl)imidazole + 2 proton + hydrogenphosphate in the cytosol. phosphoribosylaminoimidazole synthase (EC 6.3.3.1), encoded by 1240770.3.4215_8.peg. MetaNetX MNXR103157.
- 5-amino-1-(5-phospho-D-ribosyl)imidazole + ATP + Bicarbonate → 5-amino-1-(5-phospho-D-ribosyl)imidazole-4-carboxylate + ADP + proton + hydrogenphosphate in the cytosol. Phosphoribosylaminoimidazole carboxylase (EC 4.1.1.21), encoded by 1240770.3.2622_9.peg. MetaNetX MNXR79878.
- 5-amino-1-(5-phospho-D-ribosyl)imidazole-4-carboxylate + L-aspartate + ATP → (S)-2-[5-Amino-1-(5-phospho-D-ribosyl)imidazole-4-carboxamido]succinate + ADP + proton + hydrogenphosphate in the cytosol. phosphoribosylaminoimidazolesuccinocarboxamide synthase (EC 6.3.2.6), encoded by 1240770.3.4189_10.peg. MetaNetX MNXR103158.
- ATP + Formate + N1-(5-Phospho-D-ribosyl)glycinamide → ADP + N2-Formyl-N1-(5-phospho-D-ribosyl)glycinamide + proton + hydrogenphosphate in the cytosol. GAR transformylase-T (EC 2.1.2.-), encoded by BAE64_RS09415. MetaNetX MNXR2552.
- ATP + Inosine → ADP + proton + IMP in the cytosol. Insosine Kinase (EC 2.7.1.73), encoded by BAE64_RS12830. Rhea 21143; KEGG R01131; MetaNetX MNXR100845.

Genes: WP_000423729.1, BAE64_RS00865, 1240770.3.1255_12.peg, 1240770.3.2622_9.peg, 1240770.3.1874_4.peg, 1240770.3.4216_3.peg, BAE64_RS09415, 1240770.3.4006.peg, BAE64_RS12830, 1240770.3.1254.peg, 1240770.3.4215_8.peg, 1240770.3.4189_10.peg, 1240770.3.4278_5_6.peg